Alanine and aspartate metabolism in Enterobacter cloacae subsp cloacae ATCC 13047
Subsystem of AGORA2 Enterobacter cloacae subsp cloacae ATCC 13047, a genome-scale metabolic model of Enterobacter cloacae subsp cloacae ATCC 13047, version 2.01. It holds 13 reactions and 24 genes.

1. Alanine glyoxylate aminotransferase (irreversible), EC 2.6.1.44
   L-alanine + glyoxylate => Glycine + Pyruvate  (cytosol)
   Genes: ECL_02650 and ECL_02650

2. Alanine Racemase, EC 5.1.1.1
   L-alanine <=> D-alanine  (cytosol)
   Genes: 716541.4.597.peg or 716541.4.1754.peg

3. D-alanine--D-alanine ligase (EC 6.3.2.4)
   2 D-alanine + ATP => ADP + D-Alanyl-D-alanine + proton + hydrogenphosphate  (cytosol)

4. D-Amino acid dehydrogenase, EC 1.4.99.1
   D-alanine + Flavin adenine dinucleotide oxidized + Water => Flavin adenine dinucleotide reduced + Ammonium + Pyruvate  (cytosol)
   Genes: ECL_01513 or YP_003612021.1

5. N-Acetyl-L-Aspartate Amidohydrolase, EC 3.5.1.15
   N-acetyl-L-aspartate(2-) + Water => Acetate + L-aspartate  (cytosol)
   Genes: ECL_02466

6. Argininosuccinate Synthase, EC 6.3.4.5
   L-aspartate + ATP + L-citrulline => AMP + N(omega)-(L-Arginino)succinate + proton + Diphosphate  (cytosol)
   Genes: 716541.4.4703_23.peg

7. Argininosuccinate Lyase, EC 4.3.2.1
   N(omega)-(L-Arginino)succinate <=> L-arginine + Fumarate  (cytosol)
   Genes: 716541.4.2679_25.peg or 716541.4.5161_26.peg

8. Asparagine Synthase (Glutamine-Hydrolysing), EC 6.3.5.4
   L-aspartate + ATP + L-glutamine + Water => AMP + L-asparagine + L-glutamate + proton + Diphosphate  (cytosol)
   Genes: 716541.4.3211_11.peg

9. L Aspartate ammonia ligase ADP forming
   L-aspartate + ATP + Ammonium <=> ADP + L-asparagine + proton + hydrogenphosphate  (cytosol)
   Genes: YP_003614843.1 or ECL_04317

10. L-Asparagine Amidohydrolase / Cyanoamino Acid Metabolism / Nitrogen Metabolism Ec:3.5.1.1 Ec:3.5.1.38
   L-asparagine + Water => L-aspartate + Ammonium  (cytosol)
   Genes: 716541.4.2644_16.peg or 716541.4.3945_15.peg

11. asparagine synthetase, EC 6.3.1.1
   L-aspartate + ATP + Ammonium => AMP + L-asparagine + proton + Diphosphate  (cytosol)
   Genes: 716541.4.5267.peg

12. L-aspartase, EC 4.3.1.1
   L-aspartate => Fumarate + Ammonium  (cytosol)
   Genes: ECL_00537 or YP_003611052.1

13. Aspartate Transaminase, EC 2.6.1.1
   2-Oxoglutarate + L-aspartate <=> L-glutamate + Oxaloacetate  (cytosol)
   Genes: 716541.4.1469.peg or 716541.4.1479.peg or 716541.4.2050.peg or 716541.4.2236.peg or 716541.4.2901.peg or 716541.4.988.peg or 716541.4.990.peg

Genes: ECL_02650, 716541.4.597.peg, 716541.4.1754.peg, 716541.4.2679_25.peg, 716541.4.5161_26.peg, 716541.4.4703_23.peg, 716541.4.3211_11.peg, 716541.4.5267.peg, YP_003614843.1, ECL_04317, ECL_00537, YP_003611052.1, 716541.4.1469.peg, 716541.4.1479.peg, 716541.4.2050.peg, 716541.4.2236.peg, 716541.4.2901.peg, 716541.4.988.peg, 716541.4.990.peg, ECL_01513, YP_003612021.1, ECL_02466, 716541.4.2644_16.peg, 716541.4.3945_15.peg